# Alanine, aspartate and glutamate metabolism - Klebsiella oxytoca CAV1374
KEGG pathway koc00250
Organism: Klebsiella oxytoca CAV1374 (Prokaryotes > Bacteria > Enterobacteria > Klebsiella)
Projected from a reference pathway through KEGG orthologs, so not all of it need apply to this organism.
Class: Metabolism > Amino acid metabolism

## GABA (gamma-Aminobutyrate) shunt (module M00027, partly present)
1. L-Glutamate => 4-Aminobutanoate. Reaction R00261. No gene is listed for this step.
2. 4-Aminobutanoate <=> Succinate semialdehyde. 4-Aminobutanoate + 2-Oxoglutarate <=> Succinate semialdehyde + L-Glutamate (R01648, EC 2.6.1.19). Catalysed by 4-aminobutyrate aminotransferase: AB185_08885.
3. Succinate semialdehyde => Succinate. Succinate semialdehyde + NAD+ + H2O <=> Succinate + NADH + H+ (R00713, EC 1.2.1.16, 1.2.1.24). Catalysed by succinate-semialdehyde dehydrogenase / glutarate-semialdehyde dehydrogenase: gabD (AB185_30575), AB185_32485; succinate-semialdehyde dehydrogenase: AB185_20585. Alternatively: Succinate semialdehyde + NADP+ + H2O <=> Succinate + NADPH + H+ (R00714, EC 1.2.1.16, 1.2.1.79). Catalysed by succinate-semialdehyde dehydrogenase / glutarate-semialdehyde dehydrogenase: gabD, AB185_32485; succinate-semialdehyde dehydrogenase: AB185_20585.

## Further reactions
  L-Glutamate <=> Ammonia + 2-Oxoglutarate. L-Glutamate + NAD+ + H2O <=> 2-Oxoglutarate + Ammonia + NADH + H+ (R00243, EC 1.4.1.3). Catalysed by glutamate dehydrogenase (NAD(P)+): AB185_21725.
  L-Glutamate <=> Ammonia + 2-Oxoglutarate. L-Glutamate + NADP+ + H2O <=> 2-Oxoglutarate + Ammonia + NADPH + H+ (R00248, EC 1.4.1.13, 1.4.1.3, 1.4.1.4). Catalysed by glutamate dehydrogenase (NAD(P)+): AB185_21725; glutamate dehydrogenase (NADP+): AB185_24115; glutamate synthase (NADPH) large chain: gltB (AB185_09925); glutamate synthase (NADPH) small chain: AB185_09920.
  L-Glutamine + 2-Oxoglutarate => L-Glutamate. 2 L-Glutamate + NADP+ <=> L-Glutamine + 2-Oxoglutarate + NADPH + H+ (R00114, EC 1.4.1.13). Catalysed by glutamate synthase (NADPH) large chain: gltB; glutamate synthase (NADPH) small chain: AB185_09920.
  L-Glutamate => L-Glutamine. ATP + L-Glutamate + Ammonia <=> ADP + Orthophosphate + L-Glutamine (R00253, EC 6.3.1.2). Catalysed by glutamine synthetase: glnA (AB185_06935).
  L-Glutamine => Ammonia + L-Glutamate. L-Glutamine + H2O <=> L-Glutamate + Ammonia (R00256, EC 3.5.1.2, 6.3.5.5). Catalysed by glutaminase: AB185_20590, AB185_27515; carbamoyl-phosphate synthase large subunit: carB (AB185_31785); carbamoyl-phosphate synthase small subunit: AB185_31790.
  L-Glutamine => Carbamoyl phosphate. 2 ATP + L-Glutamine + HCO3- + H2O <=> 2 ADP + Orthophosphate + L-Glutamate + Carbamoyl phosphate (R00575, EC 6.3.5.5). Catalysed by carbamoyl-phosphate synthase large subunit: carB; carbamoyl-phosphate synthase small subunit: AB185_31790.
  2-Oxoglutaramate => 2-Oxoglutarate. 2-Oxoglutaramate + H2O <=> 2-Oxoglutarate + Ammonia (R00269, EC 3.5.1.3). Catalysed by omega-amidase: AB185_30745.
  L-Glutamine => D-Glucosamine 6-phosphate. L-Glutamine + D-Fructose 6-phosphate <=> L-Glutamate + D-Glucosamine 6-phosphate (R00768, EC 2.6.1.16). Catalysed by glutamine---fructose-6-phosphate transaminase (isomerizing): AB185_07150.
  L-Glutamine => 5-Phosphoribosylamine. 5-Phosphoribosylamine + Diphosphate + L-Glutamate <=> L-Glutamine + 5-Phospho-alpha-D-ribose 1-diphosphate + H2O (R01072, EC 2.4.2.14). Catalysed by amidophosphoribosyltransferase: AB185_15565.
  (S)-1-Pyrroline-5-carboxylate <=> L-Glutamate. (S)-1-Pyrroline-5-carboxylate + NAD+ + 2 H2O <=> L-Glutamate + NADH + H+ (R00707, EC 1.2.1.88). Catalysed by RHH-type transcriptional regulator, proline utilization regulon repressor / proline dehydrogenase / delta 1-pyrroline-5-carboxylate dehydrogenase: putA (AB185_25115).
  (S)-1-Pyrroline-5-carboxylate <=> L-Glutamate. (S)-1-Pyrroline-5-carboxylate + NADP+ + 2 H2O <=> L-Glutamate + NADPH + H+ (R00708, EC 1.2.1.88). Catalysed by RHH-type transcriptional regulator, proline utilization regulon repressor / proline dehydrogenase / delta 1-pyrroline-5-carboxylate dehydrogenase: putA.
  L-Alanine <=> Pyruvate. L-Alanine + 2-Oxoglutarate <=> Pyruvate + L-Glutamate (R00258, EC 2.6.1.2). Catalysed by alanine-synthesizing transaminase: AB185_15710.
  2-Oxosuccinamate => Oxaloacetate. 2-Oxosuccinamate + H2O <=> Oxaloacetate + Ammonia (R00348, EC 3.5.1.3). Catalysed by omega-amidase: AB185_30745.
  L-Aspartate <=> Oxaloacetate. L-Aspartate + 2-Oxoglutarate <=> Oxaloacetate + L-Glutamate (R00355, EC 2.6.1.1). Catalysed by aspartate aminotransferase: AB185_25735; aspartate aminotransferase: AB185_26360.
  L-Aspartate => Oxaloacetate. L-Aspartate + H2O + Oxygen <=> Oxaloacetate + Ammonia + Hydrogen peroxide (R00357, EC 1.4.3.16). Catalysed by L-aspartate oxidase: AB185_14420.
  L-Aspartate => L-Asparagine. ATP + L-Aspartate + Ammonia <=> AMP + Diphosphate + L-Asparagine (R00483, EC 6.3.1.1). Catalysed by aspartate--ammonia ligase: AB185_07070.
  L-Asparagine => L-Aspartate. L-Asparagine + H2O <=> L-Aspartate + Ammonia (R00485, EC 3.5.1.1). Catalysed by L-asparaginase: AB185_24565, ansA (AB185_24145); L-asparaginase / beta-aspartyl-peptidase: AB185_26885.
  L-Aspartate => Fumarate. L-Aspartate <=> Fumarate + Ammonia (R00490, EC 4.3.1.1). Catalysed by aspartate ammonia-lyase: aspA (AB185_33930).
  L-Aspartate <=> L-Asparagine. ATP + L-Aspartate + L-Glutamine + H2O <=> AMP + Diphosphate + L-Asparagine + L-Glutamate (R00578, EC 6.3.5.4). Catalysed by asparagine synthase (glutamine-hydrolysing): asnB (AB185_27805).
  L-Aspartate => N6-(1,2-Dicarboxyethyl)-AMP. GTP + IMP + L-Aspartate <=> GDP + Orthophosphate + N6-(1,2-Dicarboxyethyl)-AMP (R01135, EC 6.3.4.4). Catalysed by adenylosuccinate synthase: AB185_33700.
  N6-(1,2-Dicarboxyethyl)-AMP => Fumarate. N6-(1,2-Dicarboxyethyl)-AMP <=> Fumarate + AMP (R01083, EC 4.3.2.2). Catalysed by adenylosuccinate lyase: AB185_24605.
  L-Aspartate => N-Carbamoyl-L-aspartate. Carbamoyl phosphate + L-Aspartate <=> Orthophosphate + N-Carbamoyl-L-aspartate (R01397, EC 2.1.3.2). Catalysed by aspartate carbamoyltransferase catalytic subunit: AB185_33285; aspartate carbamoyltransferase regulatory subunit: AB185_33290.
  L-Aspartate => N-(L-Arginino)succinate. ATP + L-Citrulline + L-Aspartate <=> AMP + Diphosphate + N-(L-Arginino)succinate (R01954, EC 6.3.4.5). Catalysed by argininosuccinate synthase: AB185_10130.
  N-(L-Arginino)succinate => Fumarate. N-(L-Arginino)succinate <=> Fumarate + L-Arginine (R01086, EC 4.3.2.1). Catalysed by argininosuccinate lyase: AB185_06425.
